Lactobacillus plantarum strain FlyG11.1.6 (Tjmoutinho/Lactobacillus): Naphthalene degradation
Organism: Lactiplantibacillus plantarum
7 reactions and 6 genes.
The model file names no subsystems; reactions are grouped by the subsystem or pathway that their identifiers have in BiGG, VMH, KEGG or MetaCyc, so a group may be only a fragment of its pathway.

1. rxn04723 (rxn04723_c), EC 1.2.1.-
   H2O + NAD + 3-Methylsalicylaldehyde <-> NADH + 2 H+ + 3-Methylsalicylate  (cytosol)
   Genes: 1590_._613_._peg_._1853

2. (2-naphthyl)methanol:NAD+ oxidoreductase (rxn04736_c), EC 1.1.1.1
   NAD + (2-Naphthyl)methanol <-> NADH + H+ + 2-Naphthaldehyde  (cytosol)
   Genes: 1590_._613_._peg_._1583 or 1590_._613_._peg_._2517 or 1590_._613_._peg_._2938 or 1590_._613_._peg_._3337 or 1590_._613_._peg_._372

3. rxn04737 (rxn04737_c), EC 1.2.1.-
   H2O + NAD + 2-Naphthaldehyde <-> NADH + 2 H+ + 2-Naphthoic acid  (cytosol)
   Genes: 1590_._613_._peg_._1853

4. salicylaldehyde:NAD+ oxidoreductase (rxn02107_c), EC 1.2.1.-, 1.2.1.65
   H2O + NAD + Salicylaldehyde <-> NADH + 2 H+ + SALC  (cytosol)
   Genes: 1590_._613_._peg_._1853

5. 1-hydroxymethylnaphthalene:NAD+ oxidoreductase (rxn04726_c), EC 1.1.1.1
   NAD + 1-Naphthalenemethanol <-> NADH + H+ + 1-Naphthaldehyde  (cytosol)
   Genes: 1590_._613_._peg_._1583 or 1590_._613_._peg_._2517 or 1590_._613_._peg_._2938 or 1590_._613_._peg_._3337 or 1590_._613_._peg_._372

6. rxn04727 (rxn04727_c), EC 1.2.1.-
   H2O + NAD + 1-Naphthaldehyde <-> NADH + 2 H+ + 1-Naphthoic acid  (cytosol)
   Genes: 1590_._613_._peg_._1853

7. rxn04744 (rxn04744_c), EC 1.2.1.-
   H2O + NAD + 4-Hydroxymethylsalicylaldehyde <-> NADH + 2 H+ + 4-Hydroxymethylsalicylate  (cytosol)
   Genes: 1590_._613_._peg_._1853

Genes: 1590_._613_._peg_._1853, 1590_._613_._peg_._1583, 1590_._613_._peg_._2517, 1590_._613_._peg_._2938, 1590_._613_._peg_._3337, 1590_._613_._peg_._372